UTI89 (PaulineGHG/aucomana): superpathway of glyoxylate cycle and fatty acid degradation
Organism: an organism or community that the file does not name
4 reactions and 18 genes.

- (S)-malate <-> H2O + fumarate in the cytosol. fumarate hydratase class I, anaerobic, encoded by (UTI89_C1799) or (UTI89_C4715) or (UTI89_C1800).
- an electron-transfer quinone + succinate <-> an electron-transfer quinol + fumarate in the cytosol. aromatic amino acid transport protein AroP, encoded by (UTI89_C4753) or (UTI89_C4754) or (UTI89_C0720) or (UTI89_C0719) or (UTI89_C4751) or (UTI89_C0120) or (UTI89_C0718) or (UTI89_C4752) or (UTI89_C0717).
- (S)-malate + NAD+ <-> oxaloacetate + NADH + H+ in the cytosol. hypothetical oxidoreductase YbiC, encoded by (UTI89_C3667) or (UTI89_C1697) or (UTI89_C0804) or (UTI89_C4117) or (UTI89_C2490).
- oxaloacetate + ATP -> phosphoenolpyruvate + ADP + CO2 in the cytosol. ATP phosphoenolpyruvate carboxykinase, encoded by UTI89_C3903.

Genes: UTI89_C1799, UTI89_C4715, UTI89_C1800, UTI89_C3667, UTI89_C1697, UTI89_C0804, UTI89_C4117, UTI89_C2490, UTI89_C3903, UTI89_C4753, UTI89_C4754, UTI89_C0720, UTI89_C0719, UTI89_C4751, UTI89_C0120, UTI89_C0718, UTI89_C4752, UTI89_C0717